iCY1106 (Fxe/biomodels): Cytoplasm membrane transport
Organism: an organism or community that the file does not name
141 reactions and 107 genes.

reaction | equation | compartment | EC | gene rule | PMID
tr_chitec: Chitin plasma membrane transporter | chitin [extracellular] ⇌ chitin [cytoplasm] | several | - | - | -
tr_ureaec: Urea active transporter | Urea [extracellular] ⇌ Urea [cytoplasm] | several | - | (MA-182-21) or (MA-120-176) | -
tr_akgec: 2-oxoglutarate transporter | 2-oxoglutarate [extracellular] ⇌ 2-oxoglutarate [cytoplasm] | several | - | (MA-120-595) or (MA-323-110) | -
tr_acec: Acetate plasma membrane transport | acetate [extracellular] ⇌ acetate [cytoplasm] | several | - | (MA-153-411) or (MA-072-100) | -
tr_citec: Citrate transporter | citrate [extracellular] ⇌ citrate [cytoplasm] | several | - | (MA-182-165) or (MA-184-219) | -
tr_alaec: Amino acid permease (Neutral aliphatic amino acid permease) | L-alanine [extracellular] ⇌ L-alanine [cytoplasm] | several | - | MA-156-2 | -
tr_asnec: Amino acid permease (Dicarboxylic amino acid permease) | l-asparagine [extracellular] ⇌ l-asparagine [cytoplasm] | several | - | MA-156-2 | -
tr_aspec: Amino acid permease (Dicarboxylic amino acid permease) | l-aspartate [extracellular] ⇌ l-aspartate [cytoplasm] | several | - | (MA-156-2) or (MA-182-34) | -
tr_cysec: Amino acid permease | l-cysteine [extracellular] ⇌ l-cysteine [cytoplasm] | several | - | (MA-323-53) or (MA-156-2) | -
tr_glyec: Neutral aliphatic amino acid permease | glycine [extracellular] ⇌ glycine [cytoplasm] | several | - | MA-156-2 | -
tr_gluec: Amino acid permease (Dicarboxylic amino acid permease) | l-glutamate [extracellular] ⇌ l-glutamate [cytoplasm] | several | - | (MA-101-184) or (MA-182-34) | -
tr_glnec: Amino acid permease (Dicarboxylic amino acid permease) | l-glutamine [extracellular] ⇌ l-glutamine [cytoplasm] | several | - | MA-101-184 | -
tr_hisec: Amino acid permease | l-histidine [extracellular] ⇌ l-histidine [cytoplasm] | several | - | MA-156-2 | -
tr_ileec: Neutral aliphatic amino acid permease | l-isoleucine [extracellular] ⇌ l-isoleucine [cytoplasm] | several | - | MA-156-2 | -
tr_leuec: Neutral aliphatic amino acid permease | l-leucine [extracellular] ⇌ l-leucine [cytoplasm] | several | - | MA-156-2 | -
tr_metec: Amino acid permease | L-methionine [extracellular] ⇌ L-methionine [cytoplasm] | several | - | MA-156-2 | -
tr_pheec: Aromatic amino acid permease | l-phenylalanine [extracellular] ⇌ l-phenylalanine [cytoplasm] | several | - | MA-156-2 | -
tr_proec: Amino acid permease | l-proline [extracellular] ⇌ l-proline [cytoplasm] | several | - | (MA-156-2) or (MA-203-21) | -
tr_trpec: Aromatic amino acid permease | l-tryptophan [extracellular] ⇌ l-tryptophan [cytoplasm] | several | - | MA-156-2 | -
tr_tyrec: Aromatic amino acid permease | l-tyrosine [extracellular] ⇌ l-tyrosine [cytoplasm] | several | - | (MA-156-2) or (MA-189-423) | -
tr_valec: Neutral aliphatic amino acid permease | l-valine [extracellular] ⇌ l-valine [cytoplasm] | several | - | MA-156-2 | -
tr_serec: Amino acid permease | l-serine [extracellular] ⇌ l-serine [cytoplasm] | several | - | MA-156-2 | -
tr_threc: Amino acid permease | l-threonine [extracellular] ⇌ l-threonine [cytoplasm] | several | - | MA-156-2 | -
tr_lysec: Amino acid permease | l-lysine [extracellular] ⇌ l-lysine [cytoplasm] | several | - | (MA-156-2) or (MA-213-498) or (MA-055-282) or (MA-072-114) or (MA-153-472) or (MA-153-715) or (MA-182-275) | -
tr_dglce2c: D-glucose transporter | H+ [extracellular] + d-glucose [extracellular] → d-glucose [cytoplasm] + H+ [cytoplasm] | several | - | (MA-101-690) or (MA-153-417) | -
tr_dorisce: Deoxyribose transporter | deoxyribose [cytoplasm] ⇌ deoxyribose [extracellular] | several | - | MA-297-97 | -
tr_succ/piec: Dicarboxylate:Pi antiporter | succinate [cytoplasm] + orthophosphate [extracellular] ⇌ orthophosphate [cytoplasm] + succinate [extracellular] | several | - | MA-153-359 | -
tr_mal/piec: Dicarboxylate:Pi antiporter | (s)-malate [cytoplasm] + orthophosphate [extracellular] ⇌ orthophosphate [cytoplasm] + (s)-malate [extracellular] | several | - | MA-153-359 | -
tr_gl/piec: Glycerol:H symporter | H+ [extracellular] + glycerol [extracellular] ⇌ H+ [cytoplasm] + glycerol [cytoplasm] | several | - | (MA-073-450) or (MA-210-194) | -
tr_frue2c: MFS monosaccharide transporter | d-fructose [extracellular] → d-fructose [cytoplasm] | several | - | (MA-297-97) or (MA-101-304) | -
tr_galec: MFS monosaccharide transporter | d-galactose [extracellular] → d-galactose [cytoplasm] | several | - | (MA-297-97) or (MA-101-304) | -
tr_argec: Amino acid permease | l-arginine [extracellular] ⇌ l-arginine [cytoplasm] | several | - | (MA-156-2) or (MA-213-323) or (MA-072-114) | -
tr_llacec: (S)-lactate transporter | (s)-lactate [extracellular] ⇌ (s)-lactate [cytoplasm] | several | - | - | -
tr_ribcm: Ribose transporter | D-ribose [extracellular] → D-ribose [cytoplasm] | several | - | - | -
tr_ethec: Alcohol transporter | ethanol [cytoplasm] ⇌ ethanol [extracellular] | several | - | - | -
tr_hno3e/c: Nitrate permease | nitrate [extracellular] → nitrate [cytoplasm] | several | - | - | -
tr_stare2c: Starch transporter | starch(n) [extracellular] → starch(n) [cytoplasm] | several | - | - | -
tr_nh3e2c: Ammonium transporter | ammonia [extracellular] ⇌ ammonia [cytoplasm] | several | - | (MA-090-118) or (MA-162-10) or (MA-297-181) or (MA-162-10) | -
tr_melie2c: Melibiose transporter | melibiose [extracellular] → melibiose [cytoplasm] | several | - | MA-090-33 | -
tr_slfe2c: Sulfate transporter | sulfate [extracellular] → sulfate [cytoplasm] | several | - | (MA-189-513) or (MA-162-134) or (MA-334-149) or (MA-067-70) or (MA-090-19) | -
tr_pi/hec: cytoplasm phosphate carrier | H+ [extracellular] + orthophosphate [extracellular] ⇌ H+ [cytoplasm] + orthophosphate [cytoplasm] | several | - | MA-090-182 | -
tr_fe2ec: Iron transport multicopper oxidase FET3 | iron(2+) [extracellular] ⇌ iron(2+) [cytoplasm] | several | - | (MA-067-171) or (MA-067-107) | -
tr_mg2ce: iron transporter | mg icon [extracellular] ⇌ mg icon [cytoplasm] | several | - | (MA-101-285) or (MA-139-209) | -
tr_nage2c: N-acetylglucosamine:H+ symporter | N-Acetyl-D-glucosamine [extracellular] ⇌ n-acetyl-d-glucosamine [cytoplasm] | several | - | (MA-184-488) or (MA-090-3) | -
tr_na/hec: Na+/H+ Exchanger | H+ [cytoplasm] + sodium [extracellular] ⇌ H+ [extracellular] + sodium [cytoplasm] | several | - | (MA-120-60) or (MA-072-258) | -
tr_na/hce: Na+/H+ Exchanger | H+ [extracellular] + sodium [cytoplasm] → H+ [cytoplasm] + sodium [extracellular] | several | - | (MA-072-258) or (MA-153-572) | -
tr_k/hec: K+/H+ transporter | H+ [cytoplasm] + potassium [extracellular] → H+ [extracellular] + potassium [cytoplasm] | several | - | (MA-270-10) or (MA-072-258) | -
tr_fumce: fumarate transporter | fumarate [cytoplasm] ⇌ fumarate [extracellular] | several | - | (MA-101-184) or (MA-182-34) | -
tr_h2oec: H2O transporter | H2O [extracellular] ⇌ H2O [cytoplasm] | several | - | (MA-101-319) or (MA-139-184) or (MA-182-309) | -
tr_h2ocm: H2O transporter | H2O [cytoplasm] ⇌ H2O [mitochondrion] | several | - | (MA-101-319) or (MA-139-184) or (MA-182-309) | -
tr_o2ec: o2 transporter | oxygen [extracellular] ⇌ oxygen [cytoplasm] | several | - | - | -
tr_o2cm: o2 transporter | oxygen [cytoplasm] ⇌ oxygen [mitochondrion] | several | - | - | -
tr_btcm: Vitamin H:H symporter | H+ [mitochondrion] + Biotin? [mitochondrion] → H+ [cytoplasm] + Biotin? [cytoplasm] | several | - | - | -
tr_btec: Vitamin H:H symporter | H+ [extracellular] + Biotin? [extracellular] ⇌ H+ [cytoplasm] + Biotin? [cytoplasm] | several | - | - | -
tr_sucec: Sucrose transporter | sucrose [extracellular] ⇌ sucrose [cytoplasm] | several | - | - | -
tr_mane2c: MFS monosaccharide transporter | d-mannose [extracellular] → d-mannose [cytoplasm] | several | - | MA-297-97 | -
tr_oa/piec: Dicarboxylate:Pi antiporter | orthophosphate [cytoplasm] + oxaloacetate [extracellular] ⇌ oxaloacetate [cytoplasm] + orthophosphate [extracellular] | several | - | MA-153-359 | -
tr_larabec: l-arabinose transporter | L-arabinose [extracellular] ⇌ L-arabinose [cytoplasm] | several | - | MA-297-97 | -
tr_dglce2e: D-glucose transporter | d-glucose [extracellular] → d-glucose [cytoplasm] | several | - | (MA-153-707) or (MA-297-101) or (MA-101-304) or (MA-139-282) or (MA-139-283) | -
maltose_trsm: Maltose/sucrose H : symporter | maltose [extracellular] ⇌ maltose [cytoplasm] | several | - | MA-162-408 | -
tr_insec: Myo-inositol transporter | myo-inositol [cytoplasm] ⇌ myo-inositol [extracellular] | several | - | MA-297-403 | -
tr_13glucanec: 13glucan transporter | 1,3-beta-d-glucan [extracellular] ⇌ 1,3-beta-d-glucan [cytoplasm] | several | - | - | -
tr_co2ec: CO2 transporter | CO2 [extracellular] ⇌ CO2 [cytoplasm] | several | - | - | -
tr_2oxate: 2-Oxosuccinamate transporter | 2-Oxosuccinamate [extracellular] ⇌ 2-Oxosuccinamate [cytoplasm] | several | - | - | -
tr_adec: Purine-cytosine permease | adenine [extracellular] ⇌ adenine [cytoplasm] | several | - | (MA-072-133) or (MA-101-188) or (MA-297-449) or (MA-162-3) or (MA-268-140) | -
tr_gdpmane2c: GDP-mannose importer | gdp-mannose [extracellular] → gdp-mannose [cytoplasm] | several | - | MA-162-118 | -
tr_ppmvlec: (r)-5-diphosphomevalonate transporter | (r)-5-diphosphomevalonate [cytoplasm] ⇌ (r)-5-diphosphomevalonate [extracellular] | several | - | - | -
tr_ipppec: isopentenyl diphosphate transporter | isopentenyl diphosphate [extracellular] ⇌ isopentenyl diphosphate [cytoplasm] | several | - | - | -
tr_fkynmc: N-formylkynurenine transporter | N-formylkynurenine [cytoplasm] ⇌ N-formylkynurenine [mitochondrion] | several | - | - | -
tr_forec: formate transporter | formate [cytoplasm] ⇌ formate [extracellular] | several | - | - | -
tr_bh2ec: dihydrobiopterin transporter | 6,7-Dihydrobiopterin [cytoplasm] ⇌ Dihydrobiopterin [extracellular] | several | - | - | -
tr_bh4ec: dihydrobiopterin transporter | 5,6,7,8-tetrahydrobiopterin [cytoplasm] ⇌ 5,6,7,8-tetrahydrobiopterin [extracellular] | several | - | - | -
tr_c140ce: c140 transporter | myristate [cytoplasm] ⇌ myristate [extracellular] | several | - | (MA-072-8) or (MA-120-408) or (MA-323-33) or (MA-173-209) | -
tr_c160ce: c160 transporter | Palmitic acid [cytoplasm] ⇌ Palmitic acid [extracellular] | several | - | (MA-072-8) or (MA-120-408) or (MA-323-33) or (MA-173-209) | -
tr_c161ce: c161 transporter | hexadecenoate [cytoplasm] ⇌ hexadecenoate [extracellular] | several | - | (MA-072-8) or (MA-120-408) or (MA-323-33) or (MA-173-209) | -
tr_c180ce: c180 transporter | octadecanoate [cytoplasm] ⇌ octadecanoate [extracellular] | several | - | (MA-072-8) or (MA-120-408) or (MA-323-33) or (MA-173-209) | -
tr_c181ce: c181 transporter | octadecenoate [cytoplasm] ⇌ octadecenoate [extracellular] | several | - | (MA-072-8) or (MA-120-408) or (MA-323-33) or (MA-173-209) | -
tr_c182ce: c182 transporter | linoleate [cytoplasm] ⇌ linoleate [extracellular] | several | - | (MA-072-8) or (MA-120-408) or (MA-323-33) or (MA-173-209) | -
tr_c183(3)ce: c183(3) transporter | alpha-Linolenic acid [cytoplasm] ⇌ alpha-Linolenic acid [extracellular] | several | - | (MA-072-8) or (MA-120-408) or (MA-323-33) or (MA-173-209) | -
tr_c183(6)ce: c183(6) transporter | gamma-Linolenic acid [cytoplasm] ⇌ gamma-Linolenic acid [extracellular] | several | - | (MA-072-8) or (MA-120-408) or (MA-323-33) or (MA-173-209) | -
tr_c200ce: c200 transporter | Icosanoic acid [cytoplasm] ⇌ Icosanoic acid [extracellular] | several | - | (MA-072-8) or (MA-120-408) or (MA-323-33) or (MA-173-209) | -
tr_c201ce: c201 transporter | Eicosenoic acid [cytoplasm] ⇌ Eicosenoic acid [extracellular] | several | - | (MA-072-8) or (MA-120-408) or (MA-323-33) or (MA-173-209) | -
tr_c203(6)ce: c203(6) transporter | 8,11,14-Icosatrienoate [cytoplasm] ⇌ 8,11,14-Icosatrienoate [extracellular] | several | - | (MA-072-8) or (MA-120-408) or (MA-323-33) or (MA-173-209) | -
tr_c204(6)ce: c204(6) transporter | arachidonic acid [cytoplasm] ⇌ arachidonic acid [extracellular] | several | - | (MA-072-8) or (MA-120-408) or (MA-323-33) or (MA-173-209) | -
tr_c204(3)ce: c204(6) transporter | c204(3) [cytoplasm] ⇌ c204(3) [extracellular] | several | - | (MA-072-8) or (MA-120-408) or (MA-323-33) or (MA-173-209) | -
tr_c205(3)ce: c205(3) transporter | Eicosapentaenoic acid [cytoplasm] ⇌ Eicosapentaenoic acid [extracellular] | several | - | (MA-072-8) or (MA-120-408) or (MA-323-33) or (MA-173-209) | -
tr_c220ce: c220 transporter | Docosanoic acid [cytoplasm] ⇌ Docosanoic acid [extracellular] | several | - | (MA-072-8) or (MA-120-408) or (MA-323-33) or (MA-173-209) | -
tr_c240ce: c240 transporter | c240 [cytoplasm] ⇌ c240 [extracellular] | several | - | (MA-072-8) or (MA-120-408) or (MA-323-33) or (MA-173-209) | -
tr_c225(3)ce: c225(3) transporter | Docosapentaenoic acid [cytoplasm] ⇌ Docosapentaenoic acid [extracellular] | several | - | (MA-072-8) or (MA-120-408) or (MA-323-33) or (MA-173-209) | -
tr_c226(3)ce: c226(3) transporter | Docosahexaenoic acid(DHA) [cytoplasm] ⇌ Docosahexaenoic acid(DHA) [extracellular] | several | - | (MA-072-8) or (MA-120-408) or (MA-323-33) or (MA-173-209) | -
tr_c245(3)ce: c245(3) transporter | c245(3) [cytoplasm] ⇌ c245(3) [extracellular] | several | - | (MA-072-8) or (MA-120-408) or (MA-323-33) or (MA-173-209) | -
tr_c246(3)ce: c245(3) transporter | c246(3) [cytoplasm] ⇌ c246(3) [extracellular] | several | - | (MA-072-8) or (MA-120-408) or (MA-323-33) or (MA-173-209) | -
tr_taglyec: tagly transporter | triacylglycerol [cytoplasm] ⇌ triacylglycerol [extracellular] | several | - | - | -
tr_daglyec: tagly transporter | 1,2-Diacyl-sn-glycerol [cytoplasm] ⇌ 1,2-Diacyl-sn-glycerol [extracellular] | several | - | - | -
tr_maglyec: tagly transporter | 1-monoglycerides [cytoplasm] ⇌ 1-monoglycerides [extracellular] | several | - | - | -
tr_lacte2c: Lactose permease | lactose [extracellular] ⇌ lactose [cytoplasm] | several | - | - | -
tr_xylec: Xylose transporter | D-xylose [extracellular] ⇌ D-xylose [cytoplasm] | several | - | - | -
tr_na/atp: Na+-translocating F-type ATPase | adenosine 5'-triphosphate [cytoplasm] + H2O [cytoplasm] + sodium [cytoplasm] → adenosine 5'-diphosphate [cytoplasm] + orthophosphate [cytoplasm] + sodium [extracellular] | several | - | (MA-055-271) or (MA-112-246) or (MA-173-110) or (MA-326-188) or (MA-055-24) | -
tr_h/atp: V-type proton ATPase catalytic subunit A/H+-ATPase | adenosine 5'-triphosphate [cytoplasm] + H+ [cytoplasm] + H2O [cytoplasm] → adenosine 5'-diphosphate [cytoplasm] + orthophosphate [cytoplasm] + H+ [extracellular] | several | - | (MA-023-21) or (MA-055-17) or (MA-055-303) or (MA-153-117) or (MA-190-48) or (MA-334-5) or (MA-073-424) | -
tr_cu/atp: Cu+-ATPase | adenosine 5'-triphosphate [cytoplasm] + H2O [cytoplasm] + copper [cytoplasm] → adenosine 5'-diphosphate [cytoplasm] + orthophosphate [cytoplasm] + copper [extracellular] | several | - | MA-297-109 | -
tr_pc/atp: Lipid flippase | adenosine 5'-triphosphate [cytoplasm] + H2O [cytoplasm] + phosphatidylcholine [cytoplasm] → adenosine 5'-diphosphate [cytoplasm] + orthophosphate [cytoplasm] + phosphatidylcholine [extracellular] | several | - | (MA-270-227) or (MA-073-181) or (MA-320-187) or (MA-073-182) or (MA-067-87) | -
tr_pa/atp: Lipid flippase | adenosine 5'-triphosphate [cytoplasm] + H2O [cytoplasm] + phosphatidate [cytoplasm] → adenosine 5'-diphosphate [cytoplasm] + orthophosphate [cytoplasm] + phosphatidate [extracellular] | several | - | (MA-270-227) or (MA-073-181) or (MA-320-187) or (MA-073-182) or (MA-067-87) | -
tr_pe/atp: Lipid flippase | adenosine 5'-triphosphate [cytoplasm] + H2O [cytoplasm] + phosphatidylethanolamine [cytoplasm] → adenosine 5'-diphosphate [cytoplasm] + orthophosphate [cytoplasm] + phosphatidylethanolamine [extracellular] | several | - | (MA-270-227) or (MA-073-181) or (MA-320-187) or (MA-073-182) or (MA-067-87) | -
tr_ps/atp: Lipid flippase | adenosine 5'-triphosphate [cytoplasm] + H2O [cytoplasm] + phosphatidylserine [cytoplasm] → adenosine 5'-diphosphate [cytoplasm] + orthophosphate [cytoplasm] + phosphatidylserine [extracellular] | several | - | (MA-270-227) or (MA-073-181) or (MA-320-187) or (MA-073-182) or (MA-067-87) | -
tr_lps/atp: Lipid flippase | adenosine 5'-triphosphate [cytoplasm] + H2O [cytoplasm] + x [cytoplasm] → adenosine 5'-diphosphate [cytoplasm] + orthophosphate [cytoplasm] + x [extracellular] | several | - | (MA-270-227) or (MA-073-181) or (MA-320-187) or (MA-073-182) or (MA-067-87) | -
tr_paa/atp: Lipid flippase | adenosine 5'-triphosphate [cytoplasm] + H2O [cytoplasm] + phosphatidylamine [cytoplasm] → adenosine 5'-diphosphate [cytoplasm] + orthophosphate [cytoplasm] + phosphatidylamine [extracellular] | several | - | (MA-270-227) or (MA-073-181) or (MA-320-187) or (MA-073-182) or (MA-067-87) | -
tr_lpc/atp: Lipid flippase | adenosine 5'-triphosphate [cytoplasm] + H2O [cytoplasm] + 1-acylglycerophosphocholine [cytoplasm] → adenosine 5'-diphosphate [cytoplasm] + orthophosphate [cytoplasm] + 1-acylglycerophosphocholine [extracellular] | several | - | (MA-270-227) or (MA-073-181) or (MA-320-187) or (MA-073-182) or (MA-067-87) | -
tr_gshec: Multidrug resistance-associated protein 5 | glutathione [extracellular] → glutathione [cytoplasm] | several | - | (MA-055-107) or (MA-090-133) or (MA-072-115) | -
tr_mannanec: mannans transporter | mannans [extracellular] → Mannan [cytoplasm] | several | - | - | -
tr_slfiec: sulfite transporter | sulfite [extracellular] ⇌ sulfite [cytoplasm] | several | - | - | -
tr_samobce: s-adenosyl-4-methylthio-2-oxobutanoate transporter | s-adenosyl-4-methylthio-2-oxobutanoate [cytoplasm] ⇌ s-adenosyl-4-methylthio-2-oxobutanoate [extracellular] | several | - | - | -
tr_bmteec: Bis(4-hydroxyphenyl)methane transporter | Bis(4-hydroxyphenyl)methane [extracellular] → Bis(4-hydroxyphenyl)methane [cytoplasm] | several | - | - | -
tr_sec: sulfur transporter | sulfur [extracellular] ⇌ sulfur [cytoplasm] | several | - | - | -
tr_nmnce: nicotinamide d-ribonucleotide transporter | nicotinamide d-ribonucleotide [extracellular] ⇌ nicotinamide d-ribonucleotide [cytoplasm] | several | - | MA-120-171 | -
tr_pepec: Phosphoenolpyruvate transporter | H+ [cytoplasm] + phosphoenolpyruvate [cytoplasm] ⇌ H+ [extracellular] + phosphoenolpyruvate [extracellular] | several | - | - | -
tr_d6pgcec: 6-Phospho-D-gluconate transport in/out via proton symport | H+ [cytoplasm] + 6-phospho-d-gluconate [cytoplasm] ⇌ H+ [extracellular] + 6-phospho-d-gluconate [extracellular] | several | - | - | -
tr_hisolpec: l-histidinol phosphate transporter | l-histidinol phosphate [extracellular] ⇌ l-histidinol phosphate [cytoplasm] | several | - | - | -
tr_hisolec: l-histidinol transporter | l-histidinol [extracellular] ⇌ l-histidinol [cytoplasm] | several | - | - | -
tr_6thate[c]: 6-Thiourate transporter | 6-Thiourate [cytoplasm] → 6-Thiourate [extracellular] | several | - | - | -
tr_cornce: Coumarin transporter | Coumarin [cytoplasm] → Coumarin [extracellular] | several | - | - | -
tr_cprice: Coproporphyrin I transporter | Coproporphyrin I [cytoplasm] → Coproporphyrin I [extracellular] | several | - | - | -
tr_gec: d-glycerate transporter | d-glycerate [extracellular] ⇌ d-glycerate [cytoplasm] | several | - | - | -
tr_thmec: thiamin transporter | thiamin [extracellular] → thiamin [cytoplasm] | several | - | - | -
tr_pntoec: (r)-pantothenate transporter | (r)-pantothenate [extracellular] → (r)-pantothenate [cytoplasm] | several | - | - | -
tr_nicdec: nicotinamide transporter | nicotinamide [extracellular] → nicotinamide [cytoplasm] | several | - | - | -
tr_vb6ec: pyridoxine transporter | pyridoxine [extracellular] → pyridoxine [cytoplasm] | several | - | - | -
tr_gnec: Purine-cytosine permease | guanine [extracellular] ⇌ guanine [cytoplasm] | several | - | (MA-072-133) or (MA-101-188) or (MA-101-622) or (MA-139-95) | -
tr_gsnec: guanosine transporter | H+ [extracellular] + guanosine [extracellular] ⇌ H+ [cytoplasm] + guanosine [cytoplasm] | several | - | - | -
tr_gsnmc: guanosine transporter | H+ [mitochondrion] + guanosine [mitochondrion] ⇌ H+ [cytoplasm] + guanosine [cytoplasm] | several | - | - | -
tr_glxec: glyoxylate transporter | glyoxylate [extracellular] ⇌ glyoxylate [cytoplasm] | several | - | - | -
tr_urateec: Uric acid-xanthine permease | urate;uric acid [extracellular] → urate;uric acid [cytoplasm] | several | - | (MA-101-188) or (MA-297-449) | -
tr_carboce: carboxylate transporter | carboxylate [extracellular] ⇌ carboxylate [cytoplasm] | several | - | - | -
tr_hemeace: heme a transporter | heme a [cytoplasm] → heme a [extracellular] | several | - | - | -
tr_nitece: nitrile transporter | nitrile [cytoplasm] ⇌ nitrile [extracellular] | several | - | - | -
tr_acalce: acetaldehyde transporter | acetaldehyde [cytoplasm] ⇌ acetaldehyde [extracellular] | several | - | - | -
tr_3pgce: 3-phospho-D-glycerate transporter | 3-phospho-D-glycerate [extracellular] ⇌ 3-phospho-D-glycerate [cytoplasm] | several | - | - | -
tr_dexce: Dextrin transporter | Dextrin [extracellular] ⇌ Dextrin [cytoplasm] | several | - | - | -
tr_rhamosece: L-Rhamnose transporter | L-Rhamnose [extracellular] ⇌ L-Rhamnose [cytoplasm] | several | - | - | -
tr_ladhdece: (S)-Lactaldehyde transporter | (S)-Lactaldehyde [cytoplasm] ⇌ (S)-Lactaldehyde [extracellular] | several | - | - | -
tr_caec: Calcium transporter | calcium [extracellular] → calcium [cytoplasm] | several | - | (MA-073-351) or (MA-073-633) or (MA-297-301) or (MA-090-211) or (MA-297-301) or (MA-297-302) | -
tr_ca/atp: Ca2+?ATPase | adenosine 5'-triphosphate [cytoplasm] + H2O [cytoplasm] + calcium [cytoplasm] → adenosine 5'-diphosphate [cytoplasm] + orthophosphate [cytoplasm] + calcium [extracellular] | several | - | (MA-072-215) or (MA-073-487) or (MA-153-568) or (MA-210-63) or (MA-213-534) or (MA-334-21) or (MA-072-215) or (MA-210-63) or (MA-210-52) or (MA-213-534) or (MA-334-21) or (MA-055-24) or (MA-139-278) or (MA-326-71) or (MA-326-73) or (MA-189-221) | -

Genes: MA-182-21, MA-120-176, MA-120-595, MA-323-110, MA-153-411, MA-072-100, MA-182-165, MA-184-219, MA-156-2, MA-182-34, MA-323-53, MA-101-184, MA-203-21, MA-189-423, MA-213-498, MA-055-282, MA-072-114, MA-153-472, MA-153-715, MA-182-275, MA-101-690, MA-153-417, MA-297-97, MA-153-359, MA-073-450, MA-210-194, MA-101-304, MA-213-323, MA-090-118, MA-162-10, MA-297-181, MA-090-33, MA-189-513, MA-162-134, MA-334-149, MA-067-70, MA-090-19, MA-090-182, MA-067-171, MA-067-107, MA-101-285, MA-139-209, MA-184-488, MA-090-3, MA-120-60, MA-072-258, MA-153-572, MA-270-10, MA-101-319, MA-139-184, MA-182-309, MA-073-351, MA-073-633, MA-297-301, MA-090-211, MA-297-302, MA-153-707, MA-297-101, MA-139-282, MA-139-283, MA-162-408, MA-297-403, MA-072-133, MA-101-188, MA-297-449, MA-162-3, MA-268-140, MA-162-118, MA-072-8, MA-120-408, MA-323-33, MA-173-209, MA-055-271, MA-112-246, MA-173-110, MA-326-188, MA-055-24, MA-023-21, MA-055-17, MA-055-303, MA-153-117, MA-190-48, MA-334-5, MA-073-424, MA-072-215, MA-073-487, MA-153-568, MA-210-63, MA-213-534, MA-334-21, MA-210-52, MA-139-278, MA-326-71, MA-326-73, MA-189-221, MA-297-109, MA-270-227, MA-073-181, MA-320-187, MA-073-182, MA-067-87, MA-055-107, MA-090-133, MA-072-115, MA-120-171, MA-101-622, MA-139-95